blankName (saracardoso/Metabolic_Models): Serotonin and melatonin biosynthesis
Organism: Homo sapiens
13 reactions and 29 genes.

- O2 + tetrahydrobiopterin + tryptophan -> 4alpha-hydroxytetrahydrobiopterin + 5-hydroxy-L-tryptophan in the cytosol. MAR04537 (EC 1.14.16.4), encoded by TPH1 or TPH2.
- 5-hydroxy-L-tryptophan + H+ -> CO2 + serotonin in the cytosol. MAR04545 (EC 4.1.1.28), encoded by DDC. PMID 11513473.
- acetyl-CoA + serotonin -> CoA + H+ + N-acetyl-serotonin in the cytosol. MAR04546 (EC 2.3.1.87), encoded by AANAT.
- N-acetyl-serotonin + SAM -> H+ + melatonin + SAH in the cytosol. MAR04547 (EC 2.1.1.4), encoded by ASMT.
- 6-hydroxymelatonin + H+ <-> hydroxide + melatonin in the cytosol. MAR04548 (EC 1.14.14.1), encoded by CYP1B1 or CYP1A1 or CYP1A2. PMID 12044950.
- hydroxide + melatonin -> melatonin radical in the cytosol. MAR04552, no gene assigned. PMID 12044950. Closed in the default model.
- melatonin + O2 -> formyl-N-acetyl-5-methoxykynurenamine in the cytosol. MAR04550 (EC 1.13.11.52), encoded by IDO1 or IDO2. PMID 12044950, 12044950. Closed in the default model.
- H2O + O2 + serotonin -> 5-hydroxyindoleacetaldehyde + H+ + H2O2 + NH3 in the cytosol. MAR04558 (EC 1.4.3.4), encoded by MAOB or MAOA. Closed in the default model.
- 5-hydroxyindoleacetaldehyde + H2O + NAD+ -> 5-hydroxyindoleacetate + 2 H+ + NADH in the cytosol. MAR04559 (EC 1.2.1.3), encoded by ALDH3A2 or ALDH2 or ALDH1B1 or ALDH9A1 or ALDH7A1. PMID 8155713, 8605195.
- 5-hydroxyindoleacetaldehyde + H2O + O2 -> 5-hydroxyindoleacetate + H+ + H2O2 in the cytosol. MAR04560 (EC 1.2.3.1), encoded by AOX1. PMID 11569919, 16143537. Closed in the default model.
- 5-hydroxyindoleacetaldehyde + H+ + NADPH <-> 5-hydroxytryptophol + NADP+ in the cytosol. MAR04561 (EC 1.1.1.1), encoded by ADHFE1 or ADH6 or ADH1A or ADH7 or ADH1B or ADH5 or ADH4 or ADH1C. PMID 10336614, 10336614, 10336614.
- 5-hydroxytryptophol + SAM -> 5-methoxytryptophol + H+ + SAH in the cytosol. MAR04563 (EC 2.1.1.6), encoded by COMT or LRRC51 or TOMT. PMID 7743212, 11821057.
- cyclic-3-hydroxymelatonin + H2O -> hydroxide + melatonin radical in the cytosol. MAR04553, no gene assigned. PMID 12044950. Closed in the default model.

Genes: TPH1, TPH2, DDC, AANAT, ASMT, CYP1B1, CYP1A1, CYP1A2, IDO1, IDO2, MAOB, MAOA, ALDH3A2, ALDH2, ALDH1B1, ALDH9A1, ALDH7A1, AOX1, ADHFE1, ADH6, ADH1A, ADH7, ADH1B, ADH5, ADH4, ADH1C, COMT, LRRC51, TOMT